Sphingolipid metabolism - Hymenobacter sp. APR13
KEGG pathway hym00600
Organism: Hymenobacter sp. APR13 (Prokaryotes > Bacteria > Bacteroidota > Hymenobacter)
Derived from the reference map by orthology, which does not show that the pathway is active here.
Class: Metabolism > Lipid metabolism

## Reactions
* 3-Dehydrosphinganine => Sphinganine. Sphinganine + NADP+ <=> 3-Dehydrosphinganine + NADPH + H+ (R02978, EC 1.1.1.102). Catalysed by 3-dehydrosphinganine reductase: N008_01615.
* 3-Dehydrosphinganine => Oxidized ceramide. 3-Dehydrosphinganine + Acyl-CoA <=> Oxidized ceramide + CoA (R13552, EC 2.3.1.-). Catalysed by bacterial ceramide synthase: N008_07695.
* Glucosylceramide => N-Acylsphingosine. Glucosylceramide + H2O <=> D-Glucose + N-Acylsphingosine (R01498, EC 3.2.1.45). Catalysed by glucosylceramidase: N008_01825, N008_01835, N008_01840.
* Lactosylceramide => Glucosylceramide. Lactosylceramide + H2O <=> Glucosylceramide + D-Galactose (R03355, EC 3.2.1.23). Catalysed by beta-galactosidase: N008_02565.
* Gangliotriaosylceramide-II3 sulfate => Lactosylceramide sulfate. Gangliotriaosylceramide-II3 sulfate + H2O <=> Lactosylceramide sulfate + N-Acetyl-D-galactosamine (R12963, EC 3.2.1.52). Catalysed by hexosaminidase: N008_02320, N008_13485.
* Globoside => alpha-D-Galactosyl-(1->4)-beta-D-galactosyl-(1->4)-beta-D-glucosyl-(1<->1)-ceramide. alpha-D-Galactosyl-(1->4)-beta-D-galactosyl-(1->4)-beta-D-glucosyl-(1<->1)-ceramide + N-Acetyl-D-galactosamine <=> Globoside + H2O (R04184, EC 3.2.1.52). Catalysed by hexosaminidase: N008_02320, N008_13485.
* N-Acetyl-D-galactosaminyl-(N-acetylneuraminyl)-D-galactosyl-D-glucosylceramide => GM3. N-Acetyl-D-galactosaminyl-(N-acetylneuraminyl)-D-galactosyl-D-glucosylceramide + H2O <=> GM3 + N-Acetyl-D-galactosamine (R04586, EC 3.2.1.52). Catalysed by hexosaminidase: N008_02320, N008_13485.
* GA2 => Lactosylceramide. GA2 + H2O <=> Lactosylceramide + N-Acetyl-D-galactosamine (R03492, EC 3.2.1.52). Catalysed by hexosaminidase: N008_02320, N008_13485.
* D-Glucosylsphingosine => Sphingosine. D-Glucosylsphingosine + H2O <=> D-Glucose + Sphingosine (R13178, EC 3.2.1.45). Catalysed by glucosylceramidase: N008_01825, N008_01835, N008_01840.
